# Cardiolipin Biosynthesis CL(22:6(4Z,7Z,10Z,13Z,16Z,19Z)/14:0/22:5(7Z,10Z,13Z,16Z,19Z)/16:1(9Z)) (SMP0230107)

Organism: Homo sapiens
Category: Metabolite Pathway / Metabolic

## Summary
Cardiolipin (CL) is an important component of the inner mitochondrial membrane where it constitutes about 20% of the total lipid composition. It is essential for the optimal function of numerous enzymes that are involved in mitochondrial energy metabolism (Wikipedia). Cardiolipin biosynthesis occurs mainly in the mitochondria, but there also exists an alternative synthesis route for CDP-diacylglycerol that takes place in the endoplasmic reticulum. This second route may supplement this pathway. All membrane-localized enzymes are coloured dark green in the image. First, dihydroxyacetone phosphate (or glycerone phosphate) from glycolysis is used by the cytosolic enzyme glycerol-3-phosphate dehydrogenase [NAD(+)] to synthesize sn-glycerol 3-phosphate. Second, the mitochondrial outer membrane enzyme glycerol-3-phosphate acyltransferase esterifies an acyl-group to the sn-1 position of sn-glycerol 3-phosphate to form 1-acyl-sn-glycerol 3-phosphate (lysophosphatidic acid or LPA). Third, the enzyme 1-acyl-sn-glycerol-3-phosphate acyltransferase converts LPA into phosphatidic acid (PA or 1,2-diacyl-sn-glycerol 3-phosphate) by esterifying an acyl-group to the sn-2 position of the glycerol backbone. PA is then transferred to the inner mitochondrial membrane to continue cardiolipin synthesis. Fourth, magnesium-dependent phosphatidate cytidylyltransferase catalyzes the conversion of PA into CDP-diacylglycerol. Fifth, CDP-diacylglycerol--glycerol-3-phosphate 3-phosphatidyltransferase synthesizes phosphatidylglycerophosphate (PGP). Sixth, phosphatidylglycerophosphatase and protein-tyrosine phosphatase dephosphorylates PGP to form phosphatidylglycerol (PG). Last, cardiolipin synthase catalyzes the synthesis of cardiolipin by transferring a phosphatidyl group from a second CDP-diacylglycerol to PG. It requires a divalent metal cation cofactor.

## Reactions among these elements
1. Dihydroxyacetone phosphate + NADH => Glycerol 3-phosphate + NAD; catalyst: Glycerol-3-phosphate dehydrogenase [NAD(+)], cytoplasmic (GPD1)
2. Docosahexaenoyl-CoA + Glycerol 3-phosphate => Coenzyme A + LysoPA(22:6(4Z,7Z,10Z,13Z,16Z,19Z)/0:0); catalyst: Glycerol-3-phosphate acyltransferase (GPAM)

## Proteins
Glycerol-3-phosphate dehydrogenase [NAD(+)], cytoplasmic (GPD1, P21695); 1-Acyl-sn-glycerol-3-phosphate acyltransferase epsilon (AGPAT5, Q9NUQ2); Phosphatidate cytidylyltransferase 2 (CDS2, O95674); CDP-diacylglycerol--glycerol-3-phosphate 3-phosphatidyltransferase, mitochondrial (PGS1, Q32NB8); Phosphatidylglycerophosphatase and protein-tyrosine phosphatase 1 (PTPMT1, Q8WUK0); Cardiolipin synthase (CRLS1, Q9UJA2); Glycerol-3-phosphate acyltransferase

## Genes in the diagram
GPAM

## Metabolites
CDP-DG(22:5(7Z,10Z,13Z,16Z,19Z)/16:1(9Z)); Coenzyme A; Cytidine monophosphate; Cytidine triphosphate; Dihydroxyacetone phosphate; Docosahexaenoyl-CoA; Glycerol 3-phosphate; Hydrogen Ion; LysoPA(22:6(4Z,7Z,10Z,13Z,16Z,19Z)/0:0); NAD; NADH; PA(22:6(4Z,7Z,10Z,13Z,16Z,19Z)/14:0); PG(16:0/16:0); Phosphate; Pyrophosphate; Tetradecanoyl-CoA ; Water

## References
PMID 16678169, PMID 21173190, PMID 22409430, PMID 18238778, PMID 24549054, PMID 7772607, PMID 14702039, PMID 17974005